One subsystem of Nocardia farcinica IFM 10152 SEED model (ModelSEED/ProjectNotebooks), a genome-scale metabolic model of Nocardia farcinica IFM 10152: 4 reactions and 5 genes.

1. 1,2-dihydroxy-5-(methylthio)pent-1-en-3-one:oxygen oxidoreductase, EC 1.13.11.54
   O2 + 1,2-dihydroxy-3-keto-5-methylthiopentene -> Formate + H+ + 4-methylthio 2-oxobutyrate  (cytosol)
   Genes: (peg.1476) or (peg.4371)

2. 5'-Methylthioadenosine:orthophosphate, EC 2.4.2.28
   Phosphate + H+ + 5-Methylthioadenosine <-> Adenine + methylthioribose-1-phosphate  (cytosol)
   Genes: peg.888

3. 5-Methylthio-5-deoxy-D-ribose-1-phosphate ketol-isomerase, EC 5.3.1.23
   methylthioribose-1-phosphate <-> methylthioribulose-1-phosphate  (cytosol)
   Genes: (peg.1475) or (peg.4370)

4. S-Methyl-5-thio-D-ribulose-1-phosphate hydro-lyase, EC 4.2.1.109
   methylthioribulose-1-phosphate -> H2O + 2,3-diketo5-methylthio-1-phosphopentane  (cytosol)
   Genes: (peg.1475) or (peg.4370)

Subsystem: Methionine Salvage